A KEGG organism pathway
Organism: Nonlabens sp. MIC269 (Prokaryotes > Bacteria > Bacteroidota > Nonlabens)
Genes are placed on KEGG's reference pathway by orthology. The organism may not use every step.

[Reactions]
* alpha-Aminopropiononitrile => Alanine. alpha-Aminopropiononitrile + 2 H2O <=> Alanine + Ammonia (R03542, EC 3.5.5.1). Catalysed by nitrilase: AAT17_09100.
* gamma-Amino-gamma-cyanobutanoate => Glutamate. gamma-Amino-gamma-cyanobutanoate + 2 H2O <=> Glutamate + Ammonia (R01887, EC 3.5.5.1). Catalysed by nitrilase: AAT17_09100.
* L-Asparagine => L-Aspartate. L-Asparagine + H2O <=> L-Aspartate + Ammonia (R00485, EC 3.5.1.1). Catalysed by L-asparaginase: AAT17_05715; L-asparaginase / beta-aspartyl-peptidase: AAT17_08005.
* Glycine <=> L-Serine. 5,10-Methylenetetrahydrofolate + Glycine + H2O <=> Tetrahydrofolate + L-Serine (R00945, EC 2.1.2.1). Catalysed by glycine hydroxymethyltransferase: glyA (AAT17_03265).

This pathway is Cyanoamino acid metabolism - Nonlabens sp. MIC269.
KEGG pathway nom00460
Class: Metabolism > Metabolism of other amino acids
